Cardiolipin Biosynthesis CL(11:0/14:0/a-21:0/22:0) (SMP0258554)

Organism: Mus musculus
Category: Metabolite Pathway / Metabolic

Summary:
Cardiolipin (CL) is an important component of the inner mitochondrial membrane where it constitutes about 20% of the total lipid composition. It is essential for the optimal function of numerous enzymes that are involved in mitochondrial energy metabolism (Wikipedia). Cardiolipin biosynthesis occurs mainly in the mitochondria, but there also exists an alternative synthesis route for CDP-diacylglycerol that takes place in the endoplasmic reticulum. This second route may supplement this pathway. All membrane-localized enzymes are coloured dark green in the image. First, dihydroxyacetone phosphate (or glycerone phosphate) from glycolysis is used by the cytosolic enzyme glycerol-3-phosphate dehydrogenase [NAD(+)] to synthesize sn-glycerol 3-phosphate. Second, the mitochondrial outer membrane enzyme glycerol-3-phosphate acyltransferase esterifies an acyl-group to the sn-1 position of sn-glycerol 3-phosphate to form 1-acyl-sn-glycerol 3-phosphate (lysophosphatidic acid or LPA). Third, the enzyme 1-acyl-sn-glycerol-3-phosphate acyltransferase converts LPA into phosphatidic acid (PA or 1,2-diacyl-sn-glycerol 3-phosphate) by esterifying an acyl-group to the sn-2 position of the glycerol backbone. PA is then transferred to the inner mitochondrial membrane to continue cardiolipin synthesis. Fourth, magnesium-dependent phosphatidate cytidylyltransferase catalyzes the conversion of PA into CDP-diacylglycerol. Fifth, CDP-diacylglycerol--glycerol-3-phosphate 3-phosphatidyltransferase synthesizes phosphatidylglycerophosphate (PGP). Sixth, phosphatidylglycerophosphatase and protein-tyrosine phosphatase dephosphorylates PGP to form phosphatidylglycerol (PG). Last, cardiolipin synthase catalyzes the synthesis of cardiolipin by transferring a phosphatidyl group from a second CDP-diacylglycerol to PG. It requires a divalent metal cation cofactor.

References:
PMID 3027100, PMID 3755721, PMID 3015943, PMID 1721057, PMID 16682971, PMID 16141072